One subsystem of KBase model GCF_000024505.1, a genome-scale metabolic model of Anaplasma centrale str. Israel: 18 reactions.
The model file names no subsystems; reactions are grouped by the subsystem or pathway that their identifiers have in BiGG, VMH, KEGG or MetaCyc, so a group may be only a fragment of its pathway.

- Sedoheptulose7-phosphate → D-Glycero-D-manno-heptose7-phosphate in the cytosol. D-glycero-beta-D-manno-heptose-7-phosphate aldose-ketose-isomerase (EC 5.3.1.28), no gene assigned.
- ATP + D-Glycero-D-manno-heptose7-phosphate → ADP + H+ + D-Glycero-D-manno-heptose1-7-bisphosphate in the cytosol. ATP:D-glycero-beta-D-manno-heptose 7-phosphate 1-phosphotransferase (EC 2.7.1.167), no gene assigned.
- H2O + D-Glycero-D-manno-heptose1-7-bisphosphate → Phosphate + D-Glycero-D-manno-heptose1-phosphate in the cytosol. D-glycero-beta-D-manno-heptose 1,7-bisphosphate 7-phosphohydrolase (EC 3.1.3.82), no gene assigned.
- ATP + D-Glycero-D-manno-heptose1-phosphate → PPi + ADP-D-glycero-D-manno-heptose in the cytosol. ATP:D-glycero-beta-D-manno-heptose 1-phosphate adenylyltransferase (EC 2.7.7.70), no gene assigned.
- ADP-D-glycero-D-manno-heptose → ADP-L-glycero-D-manno-heptose in the cytosol. ADP-D-glycero-D-manno-heptose 6-epimerase (EC 5.1.3.20), no gene assigned.
- UDP-N-acetylglucosamine + H+ + HMA → UDP-3-O-(beta-hydroxymyristoyl)-N-acetylglucosamine + ACP in the cytosol. (R)-3-Hydroxytetradecanoly-[acyl-carrier-protein]:UDP-N-acetyl-glucosamine 3-O-(3-hydroxytetradecanoyl)transferase (EC 2.3.1.129), no gene assigned.
- H2O + UDP-3-O-(beta-hydroxymyristoyl)-N-acetylglucosamine → Acetate + UDP-3-O-(beta-hydroxymyristoyl)-D-glucosamine in the cytosol. UDP-3-O-[(3R)-3-hydroxymyristoyl]-N-acetylglucosamine amidohydrolase (EC 3.5.1.108), no gene assigned.
- UDP-3-O-(beta-hydroxymyristoyl)-D-glucosamine + HMA → UDP-2,3-bis(3-hydroxytetradecanoyl)glucosamine + ACP in the cytosol. (3R)-3-hydroxymyristoyl-[acyl-carrier protein]:UDP-3-O-[(3R)-3-hydroxymyristoyl]-alpha-D-glucosamine N-acetyltransferase (EC 2.3.1.191), no gene assigned.
- UDP-2,3-bis(3-hydroxytetradecanoyl)glucosamine + Lipid X → UDP + Lipid A disaccharide in the cytosol. UDP-2,3-bis(3-hydroxytetradecanoyl)glucosamine:2,3-bis-(3-hydroxytetradecanoyl)-alpha-D-glucosaminyl-1-phosphate 2,3-bis(3-hydroxytetradecanoyl)-glucosaminyltransferase (EC 2.4.1.182), no gene assigned.
- ATP + Lipid A disaccharide → ADP + H+ + Lipid IV(A) in the cytosol. ATP:2,3,2',3'-tetrakis(3-hydroxytetradecanoyl)-D-glucosaminyl-beta-D-1,6-glucosaminyl-alpha-phosphate 4-O'-phosphotransferase (EC 2.7.1.130), no gene assigned.
- CMP-KDO + Lipid IV(A) → CMP + H+ + KDO-lipid IV(A) in the cytosol. CMP-3-deoxy-D-manno-oct-2-ulosonate:lipid IVA 3-deoxy-D-manno-oct-2-ulosonate transferase (EC 2.4.99.12), no gene assigned.
- CMP-KDO + KDO-lipid IV(A) → CMP + H+ + kdo2-lipid iva in the cytosol. CMP-3-deoxy-D-manno-oct-2-ulosonate:(KDO)-lipid IVA 3-deoxy-D-manno-oct-2-ulosonate transferase (EC 2.4.99.13), no gene assigned.
- kdo2-lipid iva + Dodecanoyl-ACP → Lauroyl-KDO2-lipid IV(A) + ACP in the cytosol. Endotoxin Synthesis (lauroyl transferase) (EC 2.3.1.-, 2.3.1.241), no gene assigned.
- Lauroyl-KDO2-lipid IV(A) + Myristoyl-ACP → kdo2-lipid a + ACP in the cytosol. Endotoxin Synthesis (myristoyl transferase) (EC 2.3.1.-), no gene assigned.
- H2O + UDP-2,3-bis(3-hydroxytetradecanoyl)glucosamine → 2 H+ + UMP + Lipid X in the cytosol. UDP-2,3-bis[(3R)-3-hydroxymyristoyl]-alpha-D-glucosamine 2,3-bis[(3R)-3-hydroxymyristoyl]-beta-D-glucosaminyl 1-phosphate phosphohydrolase (EC 3.6.1.54), no gene assigned.
- H2O + Phosphoenolpyruvate + D-Arabinose5-phosphate → Phosphate + 3-Deoxy-D-manno-octulosonate8-phosphate in the cytosol. phosphoenolpyruvate:D-arabinose-5-phosphate C-(1-carboxyvinyl)transferase (phosphate-hydrolysing, 2-carboxy-2-oxoethyl-forming) (EC 2.5.1.55, 4.1.2.16), no gene assigned.
- H2O + 3-Deoxy-D-manno-octulosonate8-phosphate → Phosphate + KDO in the cytosol. 3-Deoxy-D-manno-octulosonate-8-phosphate 8-phosphohydrolase (EC 3.1.3.45), no gene assigned.
- CTP + KDO → PPi + H+ + CMP-KDO in the cytosol. CTP:3-deoxy-D-manno-octulosonate cytidylyltransferase (EC 2.7.7.38), no gene assigned.

Subsystem: Lipopolysaccharide biosynthesis